Alternate Carbon Metabolism in endosymbiont of unidentified scaly snail isolate Monju
Subsystem of KBase model GCF_000801295.1, a genome-scale metabolic model of endosymbiont of unidentified scaly snail isolate Monju. It holds 4 reactions and 6 genes.
The model file names no subsystems; reactions are grouped by the subsystem or pathway that their identifiers have in BiGG, VMH, KEGG or MetaCyc, so a group may be only a fragment of its pathway.

1. Glycolate oxidase
   Glycolate + Ubiquinone-8 <=> Glyoxalate + Ubiquinol-8  (cytosol)
   Genes: EBS_RS07635 and EBS_RS04800 and EBS_RS04790 and EBS_RS13220 and EBS_RS04795

2. Glycolate oxidase
   Glycolate + Menaquinone 8 => Glyoxalate + Menaquinol 8  (cytosol)
   Genes: EBS_RS07635 and EBS_RS04800 and EBS_RS04790 and EBS_RS13220 and EBS_RS04795

3. Glycolate oxidase
   Glycolate + 2-Demethylmenaquinone 8 => Glyoxalate + 2-Demethylmenaquinol 8  (cytosol)
   Genes: EBS_RS07635 and EBS_RS04800 and EBS_RS04790 and EBS_RS13220 and EBS_RS04795

4. Amylomaltase (maltohexaose), EC 2.4.1.25
   Maltose + Maltohexaose <=> D-Glucose + Maltoheptaose  (cytosol)
   Genes: EBS_RS11670